One subsystem of AGORA2 Clostridium clostridioforme 90A1, a genome-scale metabolic model of Clostridium clostridioforme 90A1, version 2.01: 13 reactions and 29 genes.

1. acetyl-CoA C-acyltransferase (butanoyl-CoA) (r), EC 2.3.1.16
   Acetyl-CoA + Butanoyl-CoA <-> 3-Oxohexanoyl-CoA + CoA  (cytosol)
   Genes: (HMPREF1087_RS09000 or HMPREF1087_RS25740 or HMPREF1087_RS11590 or HMPREF1087_RS10005 or WP_002584618.1) or (HMPREF1087_RS09000 or WP_002584280.1 or HMPREF1087_RS25740 or HMPREF1087_RS11590 or HMPREF1087_RS10005 or WP_002588536.1)

2. acetyl-CoA C-acyltransferase (hexanoyl-CoA) (r), EC 2.3.1.16
   Acetyl-CoA + Hexanoyl-CoA (n-C6:0CoA) <-> 3-Oxooctanoyl-CoA + CoA  (cytosol)
   Genes: HMPREF1087_RS09000 or HMPREF1087_RS11590 or HMPREF1087_RS25740 or HMPREF1087_RS10005 or WP_002584618.1

3. acetyl-CoA C-acyltransferase (octanoyl-CoA) (r), EC 2.3.1.16
   Acetyl-CoA + Octanoyl-CoA (n-C8:0CoA) <-> 3-Oxodecanoyl-CoA + CoA  (cytosol)
   Genes: HMPREF1087_RS09000 or HMPREF1087_RS25740 or HMPREF1087_RS11590 or HMPREF1087_RS10005 or WP_002584618.1

4. acetyl-CoA C-acyltransferase (decanoyl-CoA) (r), EC 2.3.1.16
   Acetyl-CoA + Decanoyl-CoA (n-C10:0CoA) <-> 3-Oxododecanoyl-CoA + CoA  (cytosol)
   Genes: HMPREF1087_RS09000 or HMPREF1087_RS11590 or HMPREF1087_RS25740 or HMPREF1087_RS10005 or WP_002584618.1

5. acetyl-CoA C-acyltransferase (dodecanoyl-CoA) (r), EC 2.3.1.16
   Acetyl-CoA + Dodecanoyl-CoA (n-C12:0CoA) <-> 3-Oxotetradecanoyl-CoA + CoA  (cytosol)
   Genes: HMPREF1087_RS11590 or HMPREF1087_RS25740 or HMPREF1087_RS09000 or WP_002584618.1 or HMPREF1087_RS10005

6. acetyl-CoA C-acyltransferase (tetradecanoyl-CoA) (r), EC 2.3.1.16
   Acetyl-CoA + Tetradecanoyl-CoA (n-C14:0CoA) <-> 3-oxopalmitoyl-CoA(4-) + CoA  (cytosol)
   Genes: HMPREF1087_RS11590 or HMPREF1087_RS25740 or HMPREF1087_RS09000 or WP_002584618.1 or HMPREF1087_RS10005

7. O-Acylcarnitine acylhydrolase
   H2O + O-Acylcarnitine <-> R total + L-Carnitine + H+  (cytosol)
   Genes: HMPREF1087_RS26920 or WP_002586759.1 or HMPREF1087_RS21680 or HMPREF1087_RS20670 or HMPREF1087_RS16435

8. Acetyl Coenzyme A Acp Transacylase, EC 2.3.1.38
   acyl carrier protein + Acetyl-CoA <-> Acetyl-ACP + CoA  (cytosol)
   Genes: HMPREF1087_RS27435 and HMPREF1087_RS27410

9. (3S)-3-Hydroxyacyl-CoA:NAD+ oxidoreductase
   (S)-3-Hydroxyacyl-CoA + NAD+ <-> 3-Oxoacyl-CoA + H+ + NADH  (cytosol)
   Genes: HMPREF1087_RS25750

10. (S)-3-Hydroxybutanoyl-CoA:NADP+ oxidoreductase
   3-Hydroxybutanoyl-CoA + NADP+ <-> Acetoacetyl-CoA + 2 H+ + NADPH  (cytosol)
   Genes: HMPREF1087_RS25705 or HMPREF1087_RS20665 or HMPREF1087_RS25750 or WP_002584619.1 or HMPREF1087_RS11585 or HMPREF1087_RS26915

11. Malonyl Coenzyme A-Acp Transacylase, EC 2.3.1.85
   acyl carrier protein + Malonyl-CoA <-> CoA + Malonyl-[acyl-carrier protein]  (cytosol)
   Genes: HMPREF1087_RS27420 or WP_002584548.1

12. Palmitoyl-CoA:retinol O-acyltransferase
   O2 + Palmitoyl-CoA (n-C16:0CoA) + All-trans-Retinol -> Retinyl Palmitate + CoA + H2O  (cytosol)
   Genes: WP_002583273.1 or HMPREF1087_RS02535 or HMPREF1087_RS27800 or WP_002584357.1

13. (5-Glutamyl)-Peptide:Amino-Acid 5-Glutamyltransferase Arachidonic Acid Metabolism, EC 3.4.19.14
   H2O + leukotriene C4(2-) <-> L-glutamate + Leukotriene D4  (cytosol)
   Genes: WP_002587574.1 or WP_002584709.1 or WP_002584579.1

Genes: HMPREF1087_RS09000, HMPREF1087_RS25740, HMPREF1087_RS11590, HMPREF1087_RS10005, WP_002584618.1, WP_002584280.1, WP_002588536.1, HMPREF1087_RS26920, WP_002586759.1, HMPREF1087_RS21680, HMPREF1087_RS20670, HMPREF1087_RS16435, HMPREF1087_RS27435, HMPREF1087_RS27410, HMPREF1087_RS25750, HMPREF1087_RS25705, HMPREF1087_RS20665, WP_002584619.1, HMPREF1087_RS11585, HMPREF1087_RS26915, HMPREF1087_RS27420, WP_002584548.1, WP_002583273.1, HMPREF1087_RS02535, HMPREF1087_RS27800, WP_002584357.1, WP_002587574.1, WP_002584709.1, WP_002584579.1

Subsystem: Fatty acid oxidation